Achromobacter xylosoxidans GCA_001299015.1 (cristalzucsd/Achromobacter_xylosoxidans): Cysteine Metabolism
Organism: Achromobacter xylosoxidans
13 reactions and 33 genes.
The model file names no subsystems; reactions are grouped by the subsystem or pathway that their identifiers have in BiGG, VMH, KEGG or MetaCyc, so a group may be only a fragment of its pathway.

1. Sulfate adenyltransferase, EC 2.7.7.4
   ATP + H2O + Sulfate + GTP => Phosphate + GDP + Diphosphate + Adenosine 5'-phosphosulfate  (cytoplasm)
   Genes: G_CUI68820__46__1 and G_CUI68794__46__1
   MetaNetX MNXR104241

2. Adenylyl-sulfate kinase, EC 2.7.1.25
   ATP + Adenosine 5'-phosphosulfate => H+ + ADP + 3'-Phosphoadenylyl sulfate  (cytoplasm)
   Rhea 24155, 24152; KEGG R00509; MetaNetX MNXR95159

3. Phosphoadenylyl-sulfate reductase (thioredoxin), EC 1.8.4.8
   3'-Phosphoadenylyl sulfate + Reduced thioredoxin => 2 H+ + Sulfite + Oxidized thioredoxin + Adenosine 3',5'-bisphosphate  (cytoplasm)
   Genes: (G_CUI68845__46__1 and G_CUJ62090__46__1) or G_CUI57359__46__1
   KEGG R02021; MetaNetX MNXR102376

4. 3',5'-bisphosphate nucleotidase, EC 3.1.3.7, 3.1.3.97
   Adenosine 3',5'-bisphosphate + H2O => Phosphate + AMP  (cytoplasm)
   Rhea 10041, 10040; KEGG R00188; MetaNetX MNXR96321

5. Sulfite reductase (NADPH2), EC 1.8.1.2
   5 H+ + Sulfite + 3 NADPH => Hydrogen sulfide + 3 NADP+ + 3 H2O  (cytoplasm)
   Genes: G_CUJ00487__46__1
   Rhea 13802, 13803; KEGG R00858; MetaNetX MNXR104650

6. Cysteine synthase, EC 2.5.1.47, 2.5.1.65
   Hydrogen sulfide + O-Acetyl-L-serine => Acetate + H+ + L-Cysteine  (cytoplasm)
   Genes: G_CUI69286__46__1
   Rhea 14829, 14831; KEGG R00897; MetaNetX MNXR97007

7. Cysteine Desulfhydrase, EC 4.4.1.28, 4.4.1.8, 4.4.1.1
   L-Cysteine + H2O => Ammonium + Hydrogen sulfide + Pyruvate  (cytoplasm)
   Genes: G_CUI87425__46__1 or G_CUI46606__46__1 or G_CUI48686__46__1 or G_CUJ54155__46__1
   Rhea 24932, 24931; KEGG R00782; MetaNetX MNXR96994

8. Cysteine transaminase, EC 2.6.1.3, 2.6.1.1
   2-Oxoglutarate + L-Cysteine => L-Glutamate + Mercaptopyruvate  (cytoplasm)
   Genes: G_CUI88351__46__1 or G_CUJ72426__46__1 or G_CUJ53279__46__1 or G_CUJ09230__46__1 or G_CUI43545__46__1 or G_CUI46475__46__1 or G_CUI46475__46__1 or G_CUI41962__46__1 or G_CUI30780__46__1 or G_CUJ63490__46__1 or G_CUJ34601__46__1 or G_CUJ41294__46__1 or G_CUJ41294__46__1 or G_CUI97919__46__1 or G_CUJ54312__46__1
   Rhea 17444, 17442; KEGG R00896, R00895; MetaNetX MNXR96990

9. 3-mercaptopyruvate sulfurtransferase, EC 2.8.1.2
   Hydrogen cyanide + Mercaptopyruvate => Thiocyanate + H+ + Pyruvate  (cytoplasm)
   Genes: G_CUI67250__46__1
   Rhea 21741, 21740; KEGG R03106; MetaNetX MNXR138585

10. Phosphoadenylyl-sulfate reductase (glutaredoxin), EC 1.8.4.8
   Glutaredoxin (reduced) + 3'-Phosphoadenylyl sulfate => 2 H+ + Sulfite + Adenosine 3',5'-bisphosphate + Glutaredoxin (oxidized)  (cytoplasm)
   Genes: (G_CUI68845__46__1 and G_CUI98792__46__1) or (G_CUJ00192__46__1 and G_CUI68845__46__1)
   MetaNetX MNXR102377

11. Serine O-acetyltransferase, EC 2.3.1.30
   L-Serine + Acetyl-CoA <=> O-Acetyl-L-serine + CoA  (cytoplasm)
   Genes: G_CUJ36724__46__1
   Rhea 24560, 24563; KEGG R00586; MetaNetX MNXR104275

12. Alanyl aminopeptidase (cys-gly), EC 3.4.11.2, 3.4.13.18, 3.4.11.23, 3.4.11.1, 3.4.13.-
   Cys Gly + H2O => L-Cysteine + Glycine  (cytoplasm)
   Genes: G_CUI73012__46__1 or G_CUI64954__46__1 or G_CUJ60371__46__1 or G_CUI38718__46__1
   Rhea 28786, 28785; KEGG R00899; MetaNetX MNXR95828

13. D-cysteine desulfhydrase, EC 4.4.1.15
   D-Cysteine + H2O => Ammonium + Hydrogen sulfide + Pyruvate  (cytoplasm)
   Genes: G_CUI70998__46__1
   Rhea 11269, 11270; KEGG R01874; MetaNetX MNXR96992

Genes: G_CUI87425__46__1, G_CUI46606__46__1, G_CUI48686__46__1, G_CUJ54155__46__1, G_CUI68820__46__1, G_CUI68794__46__1, G_CUJ36724__46__1, G_CUI68845__46__1, G_CUJ62090__46__1, G_CUI57359__46__1, G_CUJ00487__46__1, G_CUI67250__46__1, G_CUI73012__46__1, G_CUI64954__46__1, G_CUJ60371__46__1, G_CUI38718__46__1, G_CUI98792__46__1, G_CUJ00192__46__1, G_CUI70998__46__1, G_CUI88351__46__1, G_CUJ72426__46__1, G_CUJ53279__46__1, G_CUJ09230__46__1, G_CUI43545__46__1, G_CUI46475__46__1, G_CUI41962__46__1, G_CUI30780__46__1, G_CUJ63490__46__1, G_CUJ34601__46__1, G_CUJ41294__46__1, G_CUI97919__46__1, G_CUJ54312__46__1, G_CUI69286__46__1